A KEGG organism pathway
Organism: Sphingobium sp. JS3065 (Prokaryotes > Bacteria > Alphaproteobacteria > Sphingobium)
Genes are placed on KEGG's reference pathway by orthology. The organism may not use every step.
Only part of this genome's gene assignments is listed here.

Reactions
D-Fructose 1,6-bisphosphate => D-Fructose 6-phosphate. D-Fructose 1,6-bisphosphate + H2O <=> D-Fructose 6-phosphate + Orthophosphate (R00762, EC 3.1.3.11). Catalysed by fructose-1,6-bisphosphatase II / sedoheptulose-1,7-bisphosphatase: glpX (NUH86_17315).
D-Glyceraldehyde 3-phosphate <=> Glycerone phosphate (R01015, EC 5.3.1.1). Catalysed by triosephosphate isomerase (TIM): tpiA (NUH86_02700).
D-Allose 6-phosphate <=> D-Allulose 6-phosphate (R09030, EC 5.3.1.6). Catalysed by ribose 5-phosphate isomerase B: rpiB (NUH86_06940).

This pathway is Fructose and mannose metabolism - Sphingobium sp. JS3065.
KEGG pathway spjs00051
Class: Metabolism > Carbohydrate metabolism
